AGORA2 Enterococcus faecalis ERV25, a genome-scale metabolic model of Enterococcus faecalis ERV25: subsystems with one or two reactions

Cyanoamino acid metabolism
1. 3-cyano-L-alanine carboxy-lyase (3-aminopropiononitrile-forming) (3CALACL)
   L-3-Cyanoalanine + 2 proton ⇌ 3-Aminopropiononitrile + Carbon dioxide  (cytosol)
   Genes: WP_002355939.1
2. (Z)-phenylacetaldehyde-oxime hydro-lyase (PACALDOHL)
   (Z)-Phenylacetaldehyde oxime ⇌ Benzyl cyanide + Water  (cytosol)
   Genes: WP_002415897.1 or HMPREF1331_RS05660

Carbon fixation pathways in prokaryotes
1. 3-Hydroxypropionyl-CoA hydro-lyase (3HPCOAHL)
   3-hydroxypropanoyl-CoA(4-) ⇌ Water + acryloyl-CoA(4-)  (cytosol)
   Genes: WP_002357164.1

Aminobenzoate degradation
1. 4-Nitrophenyl phosphate phosphohydrolase (4NTPPH2), EC 3.1.3.1, 3.1.3.2, 3.1.3.41
   4-nitrophenyl phosphate(2-) + Water → proton + hydrogenphosphate + 4-Hydroxynitrobenzene, p-Nitrophenol  (cytosol)
   Genes: HMPREF1331_RS04290 or WP_002361977.1 or WP_010715449.1

Methane metabolism
1. 6-phospho-3-hexuloisomerase (6P3HXI), EC 5.3.1.27
   D-arabino-6-Phospho-hex-3-ulose ⇌ D-Fructose 6-phosphate  (cytosol)
   Genes: WP_002382853.1 or HMPREF1331_RS12170

Tropane, piperidine and pyridine alkaloid biosynthesis
1. acetyl-CoA:pseudotropine O-acetyltransferase (ACCOAOAT)
   Acetyl-CoA + Pseudotropine ⇌ Acetylpseudotropine + Coenzyme A  (cytosol)
   Genes: HMPREF1331_RS06985
2. acyl-CoA:pseudotropine O-acyltransferase (ACOAOAT)
   Acyl coenzyme A + Pseudotropine ⇌ Coenzyme A + proton + O-Acylpseudotropine  (cytosol)
   Genes: HMPREF1331_RS06985

Ascorbate and aldarate metabolism
1. L-ascorbate 6-phosphate lactonase (ASCBPL), EC 3.1.1.-
   L-ascorbate-6-phosphate + Water → 3-keto-L-gulonate-6-phosphate + proton  (cytosol)
   Genes: HMPREF1331_RS10515
2. galactarate dehydratase (GALCTD), EC 4.2.1.42
   D-Galactarate → 5-Dehydro-4-deoxy-D-glucarate + Water  (cytosol)
   Genes: HMPREF1331_RS14955 or WP_002359895.1 or HMPREF1331_RS15045 or WP_002383751.1

Atrazine degradation
1. biuret amidohydrolase (BUAMDH)
   Biuret + Water ⇌ Allophanate + Ammonium  (cytosol)
   Genes: HMPREF1331_RS17550 or WP_002371656.1 or HMPREF1331_RS17110 or WP_002383270.1
2. Biuret amidohydrolase (BURTADH)
   Biuret + Water + proton ⇌ Carbon dioxide + Ammonium + Urea  (cytosol)
   Genes: WP_002371656.1 or WP_002383270.1 or HMPREF1331_RS17110 or HMPREF1331_RS17550

C5-branched dibasic acid metabolism
1. (3S)-citryl-CoA oxaloacetate-lyase (acetyl-CoA-forming) (CCOAOAAL)
   (3S)-Citryl-CoA ⇌ Acetyl-CoA + proton + Oxaloacetate  (cytosol)
   Genes: WP_002415850.1
2. methyloxaloacetate carboxy-lyase (2-oxobutanoate-forming) (MOACL)
   2-Oxobutanoate + Carbon dioxide ⇌ proton + Methyloxaloacetate  (cytosol)
   Genes: WP_002355778.1 or HMPREF1331_RS04020

Caffeine metabolism
1. Caffeate carboxy-lyase (CFTCL)
   trans-caffeate + proton ⇌ 3,4-Dihydroxystyrene + Carbon dioxide  (cytosol)
   Genes: WP_002355939.1

Toluene degradation
1. 4-Carboxymethyl-4-methylbut-2-en-1,4-olide methylmutase (CMMBMM)
   4-Methylmuconolactone ⇌ 3-Methylmuconolactone  (cytosol)
   Genes: WP_002365766.1

Nicotine degradation
1. 2,3-Dimethylmalate pyruvate-lyase (DMMPL)
   2,3-Dimethylmalate ⇌ Propionate + Pyruvate  (cytosol)
   Genes: WP_002373211.1

Vitamin C metabolism
1. 2, 3-Dioxo-L-Gulonate Decarboxylase (L-Lyxonate-Forming) (DOGULND1), EC 4.1.1.-
   (4R,5S)-4,5,6-trihydroxy-2,3-dioxohexanoate + Water → Carbon dioxide + L-lyxonate  (cytosol)
   Genes: WP_002355939.1
2. 2, 3-Dioxo-L-Gulonate Decarboxylase (L-Xylonate-Forming) (DOGULND2), EC 4.1.1.-
   (4R,5S)-4,5,6-trihydroxy-2,3-dioxohexanoate + Water → Carbon dioxide + L-xylonate  (cytosol)
   Genes: WP_002355939.1

Heparan sulfate degradation
1. B-galactosidase (Lactulose) (GALASE_LACTL)
   Water + Lactulose → D-Fructose + D-Galactose  (cytosol)
   Genes: 1134788.3.458_15.peg

Bile acid metabolism
1. Glycodeoxycholate hydrolysis by bile salt hydrolase (EC 3.5.1.24) (GDCABSHe)
   Glycodeoxycholic Acid + Water → deoxycholic acid + Glycine + proton  (extracellular space)
   Genes: WP_002382620.1 or WP_002382241.1 or WP_002416687.1 or WP_002382428.1 or WP_002366997.1 or WP_002382643.1 or WP_002357562.1 or WP_002383874.1
2. Taurodeoxycholate hydrolysis by bile salt hydrolase (EC 3.5.1.24) (TDCABSHe)
   Water + Taurodeoxycholic acid → deoxycholic acid + Taurine  (extracellular space)
   Genes: WP_002357562.1 or WP_002383874.1 or WP_002382643.1 or WP_002366997.1 or WP_002382428.1 or WP_002416687.1 or WP_002382241.1 or WP_002382620.1

Geraniol degradation
1. geranyl-diphosphate diphosphate-lyase [(3R)-linalool-forming] (GDPDPL)
   Geranyl diphosphate + Water ⇌ (3R)-Linalool + Diphosphate  (cytosol)
   Genes: WP_002355823.1 or HMPREF1331_RS03840
2. geranial:NAD+ oxidoreductase (GRNLOR)
   Water + Nicotinamide adenine dinucleotide + trans-Citral ⇌ Geranic acid + 2 proton + Nicotinamide adenine dinucleotide - reduced  (cytosol)
   Genes: HMPREF1331_RS10790 or WP_002382160.1

tRNA Charging
1. glutamyl-tRNA reductase (GLUTRR), EC 1.2.1.70
   L-Glutamyl-tRNA(Glu) + proton + Nicotinamide adenine dinucleotide phosphate - reduced → L-Glutamate 1-semialdehyde + Nicotinamide adenine dinucleotide phosphate + tRNA (Glu)  (cytosol)
2. Glutamyl-tRNA synthetase (GLUTRS), EC 6.1.1.17
   ATP + L-glutamate + tRNA (Glu) → AMP + L-Glutamyl-tRNA(Glu) + Diphosphate  (cytosol)
   Genes: HMPREF1331_RS13660

Tetrahydrobiopterin metabolism
1. GTP Cyclohydrolase I (GTPCI), EC 3.5.4.16
   GTP + Water → 7,8-dihydroneopterin 3-triphosphate(4-) + Formate + proton  (cytosol)
   Genes: 1134788.3.2607_1.peg

Xylene degradation
1. 2-Hydroxy-3-carboxy-6-oxo-7-methylocta-2,4-dienoate carboxy-lyase (HCMODCL)
   2-Hydroxy-3-carboxy-6-oxo-7-methylocta-2,4-dienoate + proton ⇌ 2-Hydroxy-6-oxo-7-methylocta-2,4-dienoate + Carbon dioxide  (cytosol)
   Genes: WP_002355939.1

Glycosphingolipid metabolism
1. Beta-Galactosidase (HMR_0819), EC 3.2.1.23
   gibberellin A1(1-) + Water → GA2 + D-Galactose  (cytosol)
   Genes: WP_033634733.1 or HMPREF1331_RS06315

Biosynthesis of siderophore group nonribosomal peptides
1. isochorismatase (ICHORT), EC 3.3.2.1
   Water + Isochorismate → 2,3-Dihydro-2,3-dihydroxybenzoate + Pyruvate  (cytosol)
   Genes: HMPREF1331_RS17370 or WP_002383189.1

Lipopolysaccharide biosynthesis
1. 3-deoxy-manno-octulosonate cytidylyltransferase (KDOCT2), EC 2.7.7.38
   CTP + 3-Deoxy-D-manno-2-octulosonate → CMP-3-deoxy-D-manno-octulosonate + Diphosphate  (cytosol)
   Genes: WP_002359680.1 or HMPREF1331_RS08845
2. dTDP-4-dehydrorhamnose reductase, reversible (TDPDRRr), EC 1.1.1.133
   dTDP-4-dehydro-6-deoxy-L-mannose(2-) + proton + Nicotinamide adenine dinucleotide phosphate - reduced ⇌ dTDP-L-rhamnose + Nicotinamide adenine dinucleotide phosphate  (cytosol)
   Genes: HMPREF1331_RS14960 or HMPREF1331_RS14960

Histone phosphorylation
1. [Protein]-L-serine epimerase (LSERE)
   Protein serine ⇌ [Protein]-D-serine  (cytosol)
   Genes: HMPREF1331_RS10495 or WP_010773471.1
2. ATP:protein-L-histidine N(pi)-phosphotransferase (PHPT)
   ATP + Protein histidine → ADP + proton + Protein N-pros-phosphohistidine  (cytosol)
   Genes: WP_002357064.1 or HMPREF1331_RS15400

Limonene and pinene degradation
1. cis-2-Methyl-5-isopropylhexa-2,5-dienal dehydrogenase (MIPHDDH)
   cis-2-Methyl-5-isopropylhexa-2,5-dienal + Water + Nicotinamide adenine dinucleotide ⇌ cis-2-Methyl-5-isopropylhexa-2,5-dienoic acid + 2 proton + Nicotinamide adenine dinucleotide - reduced  (cytosol)
   Genes: WP_002382160.1 or HMPREF1331_RS10790
2. trans-2-Methyl-5-isopropylhexa-2,5-dienal dehydrogenase (TMIPHDH)
   Water + Nicotinamide adenine dinucleotide + trans-2-Methyl-5-isopropylhexa-2,5-dienal ⇌ 2 proton + Nicotinamide adenine dinucleotide - reduced + trans-2-Methyl-5-isopropylhexa-2,5-dienoic acid  (cytosol)
   Genes: HMPREF1331_RS10790 or WP_002382160.1

Primary amine metabolism
1. N-Methyl-2-oxoglutaramate methylamidohydrolase (MOGMAH)
   Water + N-Methyl-2-oxoglutaramate ⇌ 2-Oxoglutarate + methylammonium  (cytosol)
   Genes: WP_002416647.1 or WP_002382802.1 or WP_002383007.1 or WP_002383254.1

Chloroalkane and chloroalkene degradation
1. 3-oxopropanoate synthase (MSAS), EC 4.1.1.-
   Acetaldehyde + Carbon dioxide → proton + 3-oxopropanoate  (cytosol)
   Genes: WP_002355939.1

Unassigned
1. Oxaloacetate Decarboxylase (OAADC), EC 1.1.1.38, 1.1.1.40, 4.1.1.-, 4.1.1.3
   proton + Oxaloacetate → Carbon dioxide + Pyruvate  (cytosol)
   Genes: HMPREF1331_RS04145 or HMPREF1331_RS04105 or HMPREF1331_RS04110 or HMPREF1331_RS04150 or (HMPREF1331_RS04020 or WP_002355778.1)
2. ATP:(R)-Glycerate 3-Phosphotransferase Ec:2.7.1.31 (r0339)
   ATP + D-glycerate → 3-Phospho-D-glycerate + ADP + proton  (cytosol)
   Genes: WP_002382633.1 or HMPREF1331_RS10130 or HMPREF1331_RS12495

Oxidative phosphorylation
1. Inorganic Diphosphatase (PPA), EC 3.6.1.1
   Water + Diphosphate → proton + 2 hydrogenphosphate  (cytosol)
   Genes: WP_002360265.1 or HMPREF1331_RS07225

Lipoate metabolism
1. RE1944 (RE1944C), EC 2.3.1.65
   ATP + Lipoate ⇌ lipoyl-AMP(1-) + Diphosphate  (cytosol)
   Genes: HMPREF1331_RS05315 or HMPREF1331_RS14165

Taurine and hypotaurine metabolism
1. Hypotaurine:NAD+ Oxidoreductase (r0381)
   Water + Hypotaurine + Nicotinamide adenine dinucleotide ⇌ proton + Nicotinamide adenine dinucleotide - reduced + Taurine  (cytosol)
   Genes: WP_002354732.1
2. L-arginine:taurine amidinotransferase (TAUAT)
   L-arginine + Taurine ⇌ Ornithine + Taurocyamine  (cytosol)
   Genes: HMPREF1331_RS05055

CoA catabolism
1. ATP:Pantothenate 4-Phosphotransferase (r0679), EC 2.7.1.33
   N-[(R)-pantothenoyl]-L-cysteinate + ATP ⇌ N-((R)-4-Phosphopantothenoyl)-L-cysteine + ADP + proton  (cytosol)
   Genes: HMPREF1331_RS16265

Bile acid synthesis
1. Alcohol Dehydrogenase Bile Acid Biosynthesis (r0739)
   Nicotinamide adenine dinucleotide + 5beta-cholestane-3alpha,7alpha,26-triol ⇌ proton + Nicotinamide adenine dinucleotide - reduced + 3alpha,7alpha-dihydroxy-5beta-cholestan-26-al  (cytosol)
   Genes: HMPREF1331_RS04035 or HMPREF1331_RS07115 or WP_002359028.1 or WP_002382342.1 or HMPREF1331_RS06220